Nitrogen metabolism in Phaeodactylum tricornutum CCAP 1055/1
Subsystem of Model_PtHT_1 (jdtibochab/sensitivityAnalysis), a genome-scale metabolic model of Phaeodactylum tricornutum CCAP 1055/1. It holds 7 reactions and 8 genes.

1. Nitrate reductase (NADH), EC 1.7.1.1, 1.7.1.2
   H+ + Nicotinamide adenine dinucleotide - reduced + Nitrate → H2O + Nicotinamide adenine dinucleotide + Nitrite  (cytosol)
   Genes: PHATRDRAFT_54983

2. Nitrite reductase (ferredoxin)
   8 H+ + 6 Reduced ferredoxin + Nitrite → 2 H2O + 6 Oxidized ferredoxin + Ammonium  (cytosol)
   Genes: PHATRDRAFT_12902

3. FORAMD, EC 3.5.1.49
   H2O + Formamide → Ammonium + Formate  (cytosol)
   Genes: PHATRDRAFT_54476 or PHATRDRAFT_45451

4. Urease, mitochondria
   2 H+ + H2O + Urea → 2 Ammonium + CO2  (mitochondrion)
   Genes: PHATRDRAFT_29702

5. Nitrite reductase (NADPH), chloroplast
   5 H+ + 3 Nicotinamide adenine dinucleotide phosphate - reduced + Nitrite → 2 H2O + 3 Nicotinamide adenine dinucleotide phosphate + Ammonium  (chloroplast)
   Genes: Phatr3_EG02286

6. Cyanate lyase, mitochondria
   3 H+ + Bicarbonate + Cyanate → Ammonium + 2 CO2  (mitochondrion)
   Genes: PHATRDRAFT_17187

7. Glutamate dehydrogenase (NADP), mitochondrial, EC 1.4.1.13, 1.4.1.3, 1.4.1.4
   H2O + Nicotinamide adenine dinucleotide phosphate + L-Glutamate ⇌ H+ + Nicotinamide adenine dinucleotide phosphate - reduced + Ammonium + 2-Oxoglutarate  (mitochondrion)
   Genes: PHATRDRAFT_50971